Generated by homology with MetaCyc database (JunGeng/Microbiota-D3): Entner-Doudoroff pathway III (semi-phosphorylative)
Organism: an organism or community that the file does not name
4 reactions and 7 genes.

reaction | equation | compartment | EC | gene rule | PMID
KDPGALDOL-RXN: 2-dehydro-3-deoxy-D-gluconate-6-phosphate aldolase;2-keto-3-deoxygluconate 6-phosphate aldolase;2-dehydro-3-deoxy-phosphogluconate aldolase;2-dehydro-3-deoxy-D-gluconate-6-phosphate D-glyceraldehyde-3-phosphate-lyase (pyruvate-forming) | 2-dehydro-3-deoxy-D-gluconate 6-phosphate => D-glyceraldehyde 3-phosphate + pyruvate | system | 4.1.2.55, 4.1.2.14 | WP_039909784.1 | -
3PGAREARR-RXN: 2,3-bisphosphoglycerate-independent phosphoglycerate mutase;2,3-bisphosphoglycerate-dependent phosphoglycerate mutase;cofactor-independent phosphoglycerate mutase | 2-phospho-D-glycerate <=> 3-phospho-D-glycerate | system | 5.4.2.12 | WP_004606772.1 or WP_004608347.1 or WP_009249618.1 | -
2PGADEHYDRAT-RXN: enolase;phosphoglycerate enolase;phosphopyruvate hydratase | 2-phospho-D-glycerate <=> phosphoenolpyruvate + H2O | system | 4.2.1.11 | WP_004605626.1 | -
PEPDEPHOS-RXN: pyruvate kinase | ADP + phosphoenolpyruvate + H+ => ATP + pyruvate | system | 2.7.1.40 | WP_004606200.1 or WP_004607882.1 | -